SRR22360821_bin.11 (ParkinsonLab/Chicken_microbiome): adenine and adenosine salvage I
Organism: an organism or community that the file does not name
11 reactions and 3 genes.

reaction | equation | compartment | EC | gene rule | PMID
Adenosine:phosphate alpha-D-ribosyltransferase | Phosphate + Adenosine ⇌ Adenine + Ribose 1-phosphate | cytosol | 2.4.2.1 | k141_76134_5730_4933 | -
Deoxyadenosine:orthophosphate ribosyltransferase | Phosphate + Deoxyadenosine ⇌ Adenine + deoxyribose-1-phosphate | cytosol | 2.4.2.1 | k141_76134_5730_4933 | -
Deoxyguanosine:orthophosphate ribosyltransferase | Phosphate + Deoxyguanosine ⇌ deoxyribose-1-phosphate + Guanine | cytosol | 2.4.2.2, 2.4.2.4 | k141_20473_1191_7 or k141_64783_1122_2306 or k141_76134_5730_4933 | -
guanosine:phosphate alpha-D-ribosyltransferase | Phosphate + Guanosine ⇌ Ribose 1-phosphate + Guanine | cytosol | 2.4.2.1 | k141_76134_5730_4933 | -
inosine:phosphate alpha-D-ribosyltransferase | Phosphate + Inosine ⇌ Ribose 1-phosphate + HYXN | cytosol | 2.4.2.1 | k141_76134_5730_4933 | -
Deoxyinosine:orthophosphate ribosyltransferase | Phosphate + Deoxyinosine ⇌ deoxyribose-1-phosphate + HYXN | cytosol | 2.4.2.2, 2.4.2.4 | k141_20473_1191_7 or k141_64783_1122_2306 or k141_76134_5730_4933 | -
deoxyuridine:orthophosphate 2-deoxy-D-ribosyltransferase | Phosphate + Deoxyuridine ⇌ Uracil + deoxyribose-1-phosphate | cytosol | 2.4.2.2, 2.4.2.4 | k141_20473_1191_7 or k141_64783_1122_2306 or k141_76134_5730_4933 | -
purine-nucleoside:phosphate ribosyltransferase | Phosphate + Nebularine ⇌ Ribose 1-phosphate + Purine | cytosol | 2.4.2.1 | k141_76134_5730_4933 | -
N-Ribosylnicotinamide:orthophosphate ribosyltransferase | Phosphate + N-Ribosylnicotinamide → H+ + Ribose 1-phosphate + Nicotinamide | cytosol | 2.4.2.1 | k141_76134_5730_4933 | -
Nicotinate D-ribonucleoside:orthophosphate ribosyltransferase | Phosphate + Nicotinate D-ribonucleoside → H+ + Ribose 1-phosphate + Niacin | cytosol | 2.4.2.1 | k141_76134_5730_4933 | -
Xanthosine:orthophosphate ribosyltransferase | Phosphate + Xanthosine → Ribose 1-phosphate + XAN | cytosol | 2.4.2.1 | k141_76134_5730_4933 | -